Riboflavin metabolism - Sphingopyxis sp. OPL5
KEGG pathway spog00740
Organism: Sphingopyxis sp. OPL5 (Prokaryotes > Bacteria > Alphaproteobacteria > Sphingopyxis)
Genes are placed on KEGG's reference pathway by orthology. The organism may not use every step.
Only part of this genome's gene assignments is listed here.
Class: Metabolism > Metabolism of cofactors and vitamins

Reactions:
- GTP => 2,5-Diamino-6-(5-phospho-D-ribosylamino)pyrimidin-4(3H)-one. GTP + 4 H2O <=> Formate + 2,5-Diamino-6-(5-phospho-D-ribosylamino)pyrimidin-4(3H)-one + 2 Orthophosphate (R00425, EC 3.5.4.25). Catalysed by GTP cyclohydrolase II: ribA (EEB18_009710); 3,4-dihydroxy 2-butanone 4-phosphate synthase / GTP cyclohydrolase II: ribB (EEB18_010335).
- 2,5-Diamino-6-(5-phospho-D-ribosylamino)pyrimidin-4(3H)-one => 5-Amino-6-(5'-phosphoribosylamino)uracil. 2,5-Diamino-6-(5-phospho-D-ribosylamino)pyrimidin-4(3H)-one + H2O <=> 5-Amino-6-(5'-phosphoribosylamino)uracil + Ammonia (R03459, EC 3.5.4.26). Catalysed by diaminohydroxyphosphoribosylaminopyrimidine deaminase / 5-amino-6-(5-phosphoribosylamino)uracil reductase: ribD (EEB18_010275).
- 5-Amino-6-(5'-phosphoribosylamino)uracil => 5-Amino-6-(5'-phospho-D-ribitylamino)uracil. 5-Amino-6-(5'-phospho-D-ribitylamino)uracil + NADP+ <=> 5-Amino-6-(5'-phosphoribosylamino)uracil + NADPH + H+ (R03458, EC 1.1.1.193). Catalysed by diaminohydroxyphosphoribosylaminopyrimidine deaminase / 5-amino-6-(5-phosphoribosylamino)uracil reductase: ribD.
- D-Ribulose 5-phosphate => L-3,4-Dihydroxybutan-2-one 4-phosphate. D-Ribulose 5-phosphate <=> L-3,4-Dihydroxybutan-2-one 4-phosphate + Formate (R07281, EC 4.1.99.12). Catalysed by 3,4-dihydroxy 2-butanone 4-phosphate synthase / GTP cyclohydrolase II: ribB.
- Dimethylallyl diphosphate => Dimethylallyl phosphate. Dimethylallyl diphosphate + H2O <=> Dimethylallyl phosphate + Orthophosphate (R12896, EC 3.6.1.-). Catalysed by ADP-ribose diphosphatase: EEB18_016140.
